Phenylalanine, tyrosine and tryptophan biosynthesis in Lachnospiraceae bacterium TWA4
Subsystem of 1392836.0 (lanl/friendlyNets), a genome-scale metabolic model of Lachnospiraceae bacterium TWA4. It holds 21 reactions and 20 genes.
The model file names no subsystems; reactions are grouped by the subsystem or pathway that their identifiers have in BiGG, VMH, KEGG or MetaCyc, so a group may be only a fragment of its pathway.

reaction | equation | compartment | EC | gene rule | PMID
ATP:shikimate 3-phosphotransferase | Shikimate + ATP → 3-phosphoshikimate + ADP + H+ | cytosol | 2.7.1.71 | KIR03146.1 or KIR02126.1 | -
Phosphoenolpyruvate:3-phosphoshikimate 5-O-(1-carboxyvinyl)-transferase | Phosphoenolpyruvate + 3-phosphoshikimate ⇌ Phosphate + 5-O--1-Carboxyvinyl-3-phosphoshikimate | cytosol | 2.5.1.19 | KIR03491.1 | -
5-O-(1-Carboxyvinyl)-3-phosphoshikimate phosphate-lyase (chorismate-forming) | 5-O--1-Carboxyvinyl-3-phosphoshikimate → Phosphate + Chorismate | cytosol | 4.2.3.5 | KIR02496.1 | -
Chorismate pyruvate-lyase (amino-accepting) | Chorismate + L-Glutamine → Anthranilate + Pyruvate + L-Glutamate + H+ | cytosol | 4.1.3.27 | KIR03023.1 and KIR03024.1 | -
N-(5-Phospho-D-ribosyl)anthranilate:pyrophosphate phosphoribosyl-transferase | Anthranilate + PRPP → PPi + H+ + N-5-phosphoribosyl-anthranilate | cytosol | 2.4.2.18 | KIR03025.1 | -
N-(5-Phospho-beta-D-ribosyl)anthranilate ketol-isomerase | N-5-phosphoribosyl-anthranilate ⇌ 1-(2-carboxyphenylamino)-1-deoxyribulose 5-phosphate | cytosol | 5.3.1.24 | KIR03027.1 or KIR03028.1 | -
1-(2-Carboxyphenylamino)-1-deoxy-D-ribulose-5-phosphate carboxy-lyase(cyclizing) | H+ + 1-(2-carboxyphenylamino)-1-deoxyribulose 5-phosphate → H2O + CO2 + Indoleglycerol phosphate | cytosol | 4.1.1.48 | KIR03026.1 | -
(1S,2R)-1-C-(indol-3-yl)glycerol 3-phosphate D-glyceraldehyde-3-phosphate-lyase | Indoleglycerol phosphate ⇌ Glyceraldehyde3-phosphate + indol | cytosol | 4.1.2.8, 4.2.1.20 | (KIR03029.1 or KIR01343.1) and (KIR03030.1 or KIR03674.1) | -
L-serine hydro-lyase (adding indole; L-tryptophan-forming) | L-Serine + indol → L-Tryptophan + H2O | cytosol | 4.2.1.122, 4.2.1.20 | (KIR03029.1 or KIR01343.1) and (KIR03030.1 or KIR03674.1) | -
Chorismate pyruvatemutase | Chorismate → Prephenate | cytosol | 5.4.99.5 | KIR01205.1 or KIR01205.1 or KIR02126.1 | -
Prephenate:NAD+ oxidoreductase(decarboxylating) | Prephenate + NAD → p-hydroxyphenylpyruvate + NADH + CO2 | cytosol | 1.3.1.12 | KIR03492.1 or KIR03491.1 | -
Prephenate:NADP+ oxidoreductase(decarboxylating) | NADP + Prephenate → NADPH + CO2 + p-hydroxyphenylpyruvate | cytosol | 1.3.1.13 | KIR03492.1 | -
prephenate hydro-lyase (decarboxylating; phenylpyruvate-forming) | H+ + Prephenate → Phenylpyruvate + H2O + CO2 | cytosol | 4.2.1.51, 4.2.1.91 | KIR01205.1 or KIR02126.1 or KIR01205.1 | -
chorismate pyruvate-lyase (amino-accepting; anthranilate-forming) | NH3 + Chorismate → H2O + Pyruvate + H+ + Anthranilate | cytosol | 4.1.3.27 | KIR03023.1 and KIR03024.1 | -
Shikimate:NADP+ 3-oxidoreductase | NADP + Shikimate ⇌ 3-Dehydroshikimate + NADPH + H+ | cytosol | 1.1.1.25, 1.1.1.282 | KIR03294.1 | -
shikimate:NAD+ 3-oxidoreductase | NAD + Shikimate ⇌ NADH + H+ + 3-Dehydroshikimate | cytosol | 1.1.1.-, 1.1.1.282 | KIR03294.1 | -
L-quinate:NAD+ 3-oxidoreductase | Quinate + NAD ⇌ NADH + H+ + 5-Dehydroquinate | cytosol | 1.1.1.24, 1.1.1.282 | KIR03294.1 | -
3-Dehydroquinate hydro-lyase | 5-Dehydroquinate → H2O + 3-Dehydroshikimate | cytosol | 4.2.1.10 | KIR02124.1 | -
L-quinate:NADP+ 3-oxidoreductase | NADP + Quinate ⇌ NADPH + H+ + 5-Dehydroquinate | cytosol | 1.1.1.282 | KIR03294.1 | -
Phosphoenolpyruvate:D-erythrose-4-phosphate C-(1-carboxyvinyl)transferase (phosphate hydrolysing, 2-carboxy-2-oxoethyl-forming) | H2O + Phosphoenolpyruvate + D-Erythrose4-phosphate → Phosphate + DAHP | cytosol | 2.5.1.54, 4.1.2.15 | KIR01844.1 | -
2-Dehydro-3-deoxy-D-arabino-heptonate 7-phosphate phosphate-lyase (cyclyzing) | DAHP → 5-Dehydroquinate + Phosphate | cytosol | 4.2.3.4 | KIR01774.1 | -